# De Novo Triacylglycerol Biosynthesis TG(20:2(11Z,14Z)/22:0/22:4(7Z,10Z,13Z,16Z)) (SMP0067802, PW068812)

Organism: Mus musculus
Category: Metabolite Pathway / Metabolic
Propagated by homology from SMP0034756

## Description
A triglyceride (TG, triacylglycerol, TAG, or triacylglyceride) is an ester derived from glycerol and three fatty acids. Triglycerides are the main constituents of body fat in humans and other animals, as well as vegetable fat. They are also present in the blood to enable the bidirectional transference of adipose fat and blood glucose from the liver, and are a major component of human skin oils (Wikipedia). De novo biosynthesis of triglycerides is also known as the phosphatidic acid pathway, and it is mainly associated with the liver and adipose tissue. All membrane-localized enzymes are coloured dark green in the image. First, dihydroxyacetone phosphate (or glycerone phosphate) from glycolysis is used by the cytosolic enzyme glycerol-3-phosphate dehydrogenase [NAD(+)] to synthesize sn-glycerol 3-phosphate. Second, the mitochondrial outer membrane enzyme glycerol-3-phosphate acyltransferase esterifies an acyl-group to the sn-1 position of sn-glycerol 3-phosphate to form 1-acyl-sn-glycerol 3-phosphate (lysophosphatidic acid or LPA). The next three steps are localized to the endoplasmic reticulum membrane. The enzyme 1-acyl-sn-glycerol-3-phosphate acyltransferase converts LPA into phosphatidic acid (1,2-diacyl-sn-glycerol 3-phosphate) by esterifying an acyl-group to the sn-2 position of the glycerol backbone. Next, magnesium-dependent phosphatidate phosphatase catalyzes the conversion of phosphatidic acid into diacylglycerol. Last, the enzyme diacylglycerol O-acyltransferase synthesizes triacylglycerol from diacylglycerol and a fatty acyl-CoA.

## Reactions
1. NADH + Dihydroxyacetone phosphate + Hydrogen Ion => NAD + Glycerol 3-phosphate; enzyme: Glycerol-3-phosphate dehydrogenase [NAD(+)], cytoplasmic (Gpd1)
2. Eicosadienoyl-CoA + Glycerol 3-phosphate => Coenzyme A + LPA(20:2(11Z,14Z)/0:0); enzyme: Glycerol-3-phosphate acyltransferase 1, mitochondrial (Gpam)
3. Transport: LPA(20:2(11Z,14Z)/0:0) [Mitochondrial Outer Membrane] => LPA(20:2(11Z,14Z)/0:0) [Endoplasmic Reticulum Membrane]
4. Docosanoyl-CoA + LPA(20:2(11Z,14Z)/0:0) => Coenzyme A + PA(20:2(11Z,14Z)/22:0); enzyme: 1-acyl-sn-glycerol-3-phosphate acyltransferase beta (Agpat2)
5. Water + PA(20:2(11Z,14Z)/22:0) => DG(20:2(11Z,14Z)/22:0/0:0) + Phosphate; enzyme: Phosphatidate phosphatase LPIN1 (Lpin1)
6. DG(20:2(11Z,14Z)/22:0/0:0) + Adrenoyl-CoA => Coenzyme A + TG(20:2(11Z,14Z)/22:0/22:4(7Z,10Z,13Z,16Z)); enzyme: Diacylglycerol O-acyltransferase 1 (Dgat1)

## Linked pathways
Glycolysis via Dihydroxyacetone phosphate

## Proteins
Diacylglycerol O-acyltransferase 1 (Dgat1, Q9Z2A7); Glycerol-3-phosphate acyltransferase 1, mitochondrial (Gpam, Q61586); Phosphatidate phosphatase LPIN1 (Lpin1, Q91ZP3); 1-acyl-sn-glycerol-3-phosphate acyltransferase beta (Agpat2, Q8K3K7); Glycerol-3-phosphate dehydrogenase [NAD(+)], cytoplasmic (Gpd1, P13707)

## Metabolites
Adrenoyl-CoA; Coenzyme A; DG(20:2(11Z,14Z)/22:0/0:0); Dihydroxyacetone phosphate; Docosanoyl-CoA; Eicosadienoyl-CoA; Glycerol 3-phosphate; Hydrogen Ion; LPA(20:2(11Z,14Z)/0:0); NAD; NADH; PA(20:2(11Z,14Z)/22:0); Phosphate; TG(20:2(11Z,14Z)/22:0/22:4(7Z,10Z,13Z,16Z)); Water

## References
PMID 8944226, PMID 3027100, PMID 3755721, PMID 3015943, PMID 11792863, PMID 11138012, PMID 16141072